Pathway: Pyruvate metabolism - Vibrio cholerae O27 10432-62
KEGG pathway vcz00620
Organism: Vibrio cholerae O27 10432-62 (Prokaryotes > Bacteria > other Gammaproteobacteria > Vibrio)
Derived from the reference map by orthology, which does not show that the pathway is active here.
Class: Metabolism > Carbohydrate metabolism

Pyruvate oxidation, pyruvate => acetyl-CoA (module M00307, complete in this genome)
1. Pyruvate + Thiamin diphosphate => 2-(alpha-Hydroxyethyl)thiamine diphosphate. Pyruvate + Thiamin diphosphate <=> 2-(alpha-Hydroxyethyl)thiamine diphosphate + CO2 (R00014, EC 1.2.4.1). Catalysed by pyruvate dehydrogenase E1 component: aceE (VAB027_3039).
2. 2-(alpha-Hydroxyethyl)thiamine diphosphate + Enzyme N6-(lipoyl)lysine <=> [Dihydrolipoyllysine-residue acetyltransferase] S-acetyldihydrolipoyllysine + Thiamin diphosphate (R03270, EC 1.2.4.1). Catalysed by pyruvate dehydrogenase E1 component: aceE.
3. [Dihydrolipoyllysine-residue acetyltransferase] S-acetyldihydrolipoyllysine <=> Acetyl-CoA + Enzyme N6-(dihydrolipoyl)lysine. Acetyl-CoA + Enzyme N6-(dihydrolipoyl)lysine <=> CoA + [Dihydrolipoyllysine-residue acetyltransferase] S-acetyldihydrolipoyllysine (R02569, EC 2.3.1.12). Catalysed by pyruvate dehydrogenase E2 component (dihydrolipoyllysine-residue acetyltransferase): aceF (VAB027_3038).
  Alternative to steps 1-3: Pyruvate => Acetyl-CoA. Pyruvate + CoA + NAD+ <=> Acetyl-CoA + CO2 + NADH + H+ (R00209, EC 1.2.1.104). Catalysed by pyruvate dehydrogenase E1 component: aceE; dihydrolipoyl dehydrogenase: VAB027_252, lpdA (VAB027_3037); pyruvate dehydrogenase E2 component (dihydrolipoyllysine-residue acetyltransferase): aceF. Alternatively: 2 Reduced ferredoxin + Acetyl-CoA + CO2 + 2 H+ <=> 2 Oxidized ferredoxin + Pyruvate + CoA (R01196, EC 1.2.7.1). Catalysed by pyruvate-ferredoxin/flavodoxin oxidoreductase: nifJ (VAB027_630). Alternatively: Pyruvate + CoA + Oxidized flavodoxin <=> Acetyl-CoA + CO2 + Reduced flavodoxin (R10866, EC 1.2.8.1). Catalysed by pyruvate-ferredoxin/flavodoxin oxidoreductase: nifJ.
4. Enzyme N6-(dihydrolipoyl)lysine <=> Enzyme N6-(lipoyl)lysine. Enzyme N6-(dihydrolipoyl)lysine + NAD+ <=> Enzyme N6-(lipoyl)lysine + NADH + H+ (R07618, EC 1.8.1.4). Catalysed by dihydrolipoyl dehydrogenase: VAB027_252, lpdA.

Phosphate acetyltransferase-acetate kinase pathway, acetyl-CoA => acetate (module M00579, complete in this genome)
1. Acetyl-CoA <=> Acetyl phosphate. Acetyl-CoA + Orthophosphate <=> CoA + Acetyl phosphate (R00230, EC 2.3.1.8). Catalysed by phosphate acetyltransferase: pta (VAB027_1778).
2. Acetyl phosphate <=> Acetate. ATP + Acetate <=> ADP + Acetyl phosphate (R00315, EC 2.7.2.1). Catalysed by acetate kinase: ackA (VAB027_1779), ackA (VAB027_812).

CAM (Crassulacean acid metabolism), dark (module M00168, complete in this genome)
1. Phosphoenolpyruvate + CO2 => Oxaloacetate. Orthophosphate + Oxaloacetate <=> H2O + Phosphoenolpyruvate + CO2 (R00345, EC 4.1.1.31). Catalysed by phosphoenolpyruvate carboxylase: VAB027_245.
2. Oxaloacetate <=> (S)-Malate. (S)-Malate + NAD+ <=> Oxaloacetate + NADH + H+ (R00342, EC 1.1.1.37). Catalysed by malate dehydrogenase: mdh (VAB027_3399).

Further reactions
  (S)-Malate <=> Pyruvate + CO2. (S)-Malate + NADP+ <=> Pyruvate + CO2 + NADPH + H+ (R00216, EC 1.1.1.40). Catalysed by malate dehydrogenase (oxaloacetate-decarboxylating)(NADP+): VAB027_215.
  Pyruvate <=> Phosphoenolpyruvate. ATP + Pyruvate + H2O <=> AMP + Phosphoenolpyruvate + Orthophosphate (R00199, EC 2.7.9.2). Catalysed by pyruvate, water dikinase: ppsA (VAB027_1141).
  Phosphoenolpyruvate => Pyruvate. ATP + Pyruvate <=> ADP + Phosphoenolpyruvate (R00200, EC 2.7.1.40). Catalysed by pyruvate kinase: pyk (VAB027_3338), pyk (VAB027_2642), pyk (VAB027_469).
  Acetyl phosphate => Acetate. Acetyl phosphate + H2O <=> Acetate + Orthophosphate (R00317, EC 3.6.1.7). Catalysed by acylphosphatase: VAB027_2032.
  Acetyl-CoA + Formate <=> Pyruvate. Acetyl-CoA + Formate <=> CoA + Pyruvate (R00212, EC 2.3.1.54). Catalysed by formate C-acetyltransferase: pflB (VAB027_2511).
  Acetate <=> Acetyl adenylate. ATP + Acetate <=> Diphosphate + Acetyl adenylate (R00316, EC 6.2.1.1). Catalysed by acetyl-CoA synthetase: acs (VAB027_3548).
  Acetyl adenylate <=> Acetyl-CoA. Acetyl adenylate + CoA <=> AMP + Acetyl-CoA (R00236, EC 6.2.1.1). Catalysed by acetyl-CoA synthetase: acs.
  Acetyl-CoA => Acetoacetyl-CoA. 2 Acetyl-CoA <=> CoA + Acetoacetyl-CoA (R00238, EC 2.3.1.9). Catalysed by acetyl-CoA C-acetyltransferase: VAB027_484.
  Acetyl-CoA => (S)-Malate. (S)-Malate + CoA <=> Acetyl-CoA + H2O + Glyoxylate (R00472, EC 2.3.3.9). Catalysed by malate synthase: aceB (VAB027_1393).
  (S)-Malate <=> Pyruvate. (S)-Malate + NAD+ <=> Pyruvate + CO2 + NADH + H+ (R00214, EC 1.1.1.38). Catalysed by malate dehydrogenase (oxaloacetate-decarboxylating): VAB027_1867.
  Acetyl-CoA => Malonyl-CoA. ATP + Acetyl-CoA + HCO3- <=> ADP + Orthophosphate + Malonyl-CoA (R00742, EC 6.4.1.2). Catalysed by acetyl-CoA carboxylase, biotin carboxylase subunit: accC (VAB027_3551); acetyl-CoA carboxylase carboxyl transferase subunit alpha: accA (VAB027_2885); acetyl-CoA carboxylase carboxyl transferase subunit beta: accD (VAB027_1685); acetyl-CoA carboxylase biotin carboxyl carrier protein: accB (VAB027_3550).
  Acetyl-CoA => alpha-Isopropylmalate. alpha-Isopropylmalate + CoA <=> Acetyl-CoA + 3-Methyl-2-oxobutanoic acid + H2O (R01213, EC 2.3.3.13). Catalysed by 2-isopropylmalate synthase: leuA (VAB027_3112).
  (R)-Lactate => Pyruvate. (R)-Lactate + Acceptor <=> Pyruvate + Reduced acceptor (R00297, EC 1.1.99.6). Catalysed by D-lactate dehydrogenase: VAB027_1143.
  (R)-Lactate <=> Pyruvate. (R)-Lactate + NAD+ <=> Pyruvate + NADH + H+ (R00704, EC 1.1.1.28). Catalysed by D-lactate dehydrogenase: VAB027_848.
  Oxaloacetate <=> Phosphoenolpyruvate. ATP + Oxaloacetate <=> ADP + Phosphoenolpyruvate + CO2 (R00341, EC 4.1.1.49). Catalysed by phosphoenolpyruvate carboxykinase (ATP): pckA (VAB027_156).
  Phosphoenolpyruvate => Pyruvate. Nucleoside triphosphate + Pyruvate <=> NDP + Phosphoenolpyruvate (R02320, EC 2.7.1.40). Catalysed by pyruvate kinase: pyk.
  Oxaloacetate => Pyruvate. Oxaloacetate + 2 Sodium cation <=> Pyruvate + CO2 + 2 Sodium cation (R12212, EC 7.2.4.2). Catalysed by oxaloacetate decarboxylase (Na+ extruding) subunit alpha: oadA (VAB027_1445), oadA (VAB027_3292); oxaloacetate decarboxylase (Na+ extruding) subunit gamma: VAB027_3293, VAB027_1446; carboxybiotin decarboxylase: VAB027_1444, VAB027_3291.
  (S)-Malate <=> Fumarate. (S)-Malate <=> Fumarate + H2O (R01082, EC 4.2.1.2). Catalysed by fumarate hydratase, class I: VAB027_1980; fumarate hydratase, class II: VAB027_2213.
  Fumarate => Succinate. Quinone + Succinate <=> Hydroquinone + Fumarate (R02164, EC 1.3.5.1). Catalysed by succinate dehydrogenase flavoprotein subunit: frdA (VAB027_238); succinate dehydrogenase iron-sulfur subunit: VAB027_237; succinate dehydrogenase subunit C: VAB027_236; succinate dehydrogenase subunit D: VAB027_235.
  (S)-Lactate => Pyruvate. (S)-Lactate + 2 Ferricytochrome c <=> Pyruvate + 2 Ferrocytochrome c + 2 H+ (R00196, EC 1.1.2.3). Catalysed by L-lactate dehydrogenase (cytochrome): VAB027_1144.
  Acetaldehyde <=> Acetyl-CoA. Acetaldehyde + CoA + NAD+ <=> Acetyl-CoA + NADH + H+ (R00228, EC 1.2.1.10). Catalysed by acetaldehyde dehydrogenase / alcohol dehydrogenase: VAB027_2670.
  Acetaldehyde <=> Acetate. Acetaldehyde + NADP+ + H2O <=> Acetate + NADPH + H+ (R00711, EC 1.2.1.-). Catalysed by aldehyde dehydrogenase: VAB027_2471.
  Ethanol <=> Acetaldehyde. Ethanol + NAD+ <=> Acetaldehyde + NADH + H+ (R00754, EC 1.1.1.1). Catalysed by acetaldehyde dehydrogenase / alcohol dehydrogenase: VAB027_2670.
  (R)-S-Lactoylglutathione => (R)-Lactate. (R)-S-Lactoylglutathione + H2O <=> Glutathione + (R)-Lactate (R01736, EC 3.1.2.6). Catalysed by hydroxyacylglutathione hydrolase: gloB (VAB027_2230), gloB (VAB027_2878), VAB027_1947.
  (R)-S-Lactoylglutathione <=> Methylglyoxal. (R)-S-Lactoylglutathione <=> Glutathione + Methylglyoxal (R02530, EC 4.4.1.5). Catalysed by lactoylglutathione lyase: gloA (VAB027_1694), VAB027_2232.

Modules complete in this genome
  Phosphate acetyltransferase-acetate kinase pathway, acetyl-CoA => acetate (M00579)
  CAM (Crassulacean acid metabolism), dark (M00168)
  Pyruvate oxidation, pyruvate => acetyl-CoA (M00307)
